PlantCoreMetabolism v1.3.0 (Toepfer-Lab/Anatomical_Constraints_C4): tyrosinebiosynthesisII
Organism: an organism or community that the file does not name
3 reactions.

- Chorismate → Prephenate in the plastid. CHORISMATEMUT-RXN:Chorismate mutase (EC 5.4.99.5), no gene assigned.
- Prephenate + L-Glutamate → 2-KETOGLUTARATE + CPD-659 in the plastid. PREPHENATE-TRANSAMINE-RXN:glutamate-prephenate aminotransferase (EC 2.6.1.79), no gene assigned.
- NADP + CPD-659 → CARBON-DIOXIDE + NADPH + L-Tyrosine in the plastid. RXN-5682:NIL (EC 1.3.1.43), no gene assigned.